De Novo Triacylglycerol Biosynthesis TG(i-24:0/i-24:0/i-14:0) (SMP0043312, PW044216)

Organism: Homo sapiens
Category: Metabolic

Summary:
A triglyceride (TG, triacylglycerol, TAG, or triacylglyceride) is an ester derived from glycerol and three fatty acids. Triglycerides are the main constituents of body fat in humans and other animals, as well as vegetable fat. They are also present in the blood to enable the bidirectional transference of adipose fat and blood glucose from the liver, and are a major component of human skin oils. (Wikipedia) De novo biosynthesis of triglycerides is also known as the phosphatidic acid pathway, and it is mainly associated with the liver and adipose tissue. All membrane-localized enzymes are coloured dark green in the image. First, dihydroxyacetone phosphate (or glycerone phosphate) from glycolysis is used by the cytosolic enzyme glycerol-3-phosphate dehydrogenase [NAD(+)] to synthesize sn-glycerol 3-phosphate. Second, the mitochondrial outer membrane enzyme glycerol-3-phosphate acyltransferase esterifies an acyl-group to the sn-1 position of sn-glycerol 3-phosphate to form 1-acyl-sn-glycerol 3-phosphate (lysophosphatidic acid or LPA). The next three steps are localized to the endoplasmic reticulum membrane. The enzyme 1-acyl-sn-glycerol-3-phosphate acyltransferase converts LPA into phosphatidic acid (1,2-diacyl-sn-glycerol 3-phosphate) by esterifying an acyl-group to the sn-2 position of the glycerol backbone. Next, magnesium-dependent phosphatidate phosphatase catalyzes the conversion of phosphatidic acid into diacylglycerol. Last, the enzyme diacylglycerol O-acyltransferase synthesizes triacylglycerol from diacylglycerol and a fatty acyl-CoA.

Reactions:
1. NADH + Dihydroxyacetone phosphate + Hydrogen Ion => NAD + Glycerol 3-phosphate; catalysed by Glycerol-3-phosphate dehydrogenase [NAD(+)], cytoplasmic (GPD1)
2. Isotetracosanoyl-CoA + Glycerol 3-phosphate => Coenzyme A + LPA(i-24:0/0:0); catalysed by Glycerol-3-phosphate acyltransferase 1, mitochondrial (GPAM)
3. Isotetracosanoyl-CoA + LPA(i-24:0/0:0) => Coenzyme A + PA(i-24:0/i-24:0); catalysed by 1-acyl-sn-glycerol-3-phosphate acyltransferase alpha (AGPAT1)
4. Water + PA(i-24:0/i-24:0) => Phosphate + DG(i-24:0/i-24:0/0:0); catalysed by Phosphatidate phosphatase LPIN1 (LPIN1)
5. Isotetradecanoyl-CoA + DG(i-24:0/i-24:0/0:0) => Coenzyme A + TG(i-24:0/i-24:0/i-14:0); catalysed by Diacylglycerol O-acyltransferase 1 (DGAT1)

Linked pathways:
Glycolysis via Dihydroxyacetone phosphate

Proteins:
Glycerol-3-phosphate acyltransferase 1, mitochondrial (GPAM, Q9HCL2); Glycerol-3-phosphate dehydrogenase [NAD(+)], cytoplasmic (GPD1, P21695); 1-acyl-sn-glycerol-3-phosphate acyltransferase alpha (AGPAT1, Q99943); Diacylglycerol O-acyltransferase 1 (DGAT1, O75907); Phosphatidate phosphatase LPIN1 (LPIN1, Q14693)

Metabolites:
Coenzyme A; DG(i-24:0/i-24:0/0:0); Dihydroxyacetone phosphate; Glycerol 3-phosphate; Hydrogen Ion; Isotetracosanoyl-CoA; Isotetradecanoyl-CoA; LPA(i-24:0/0:0); NAD; NADH; PA(i-24:0/i-24:0); Phosphate; TG(i-24:0/i-24:0/i-14:0); Water

References:
PMID 18238778, PMID 21873652, PMID 16214399, PMID 8944226, PMID 24549054, PMID 7772607, PMID 14702039, PMID 17974005